One subsystem of Phenylobacterium-zucineum (paromita98/RECONSTRUCTION-OF-GENOME-SCALE-METABOLIC-MODEL), a genome-scale metabolic model of Phenylobacterium zucineum: 7 reactions and 1 gene.

reaction | equation | compartment | EC | gene rule | PMID
NAD+ phosphohydrolase | H2O + NAD -> 2 H+ + AMP + Nicotinamide ribonucleotide | cytosol | 3.6.1.9, 3.6.1.19 | NC_011144_1_2481645_2481091 | -
ATP:nicotinamide-nucleotide adenylyltransferase | ATP + Nicotinamide ribonucleotide <-> NAD + PPi | cytosol | 2.7.7.18 | - | -
Nicotinamide-D-ribonucleotide amidohydrolase | H2O + Nicotinamide ribonucleotide -> NH3 + Nicotinate ribonucleotide | cytosol | 3.5.1.42 | - | -
ATP:nicotinamide-nucleotide adenylyltransferase | ATP + Nicotinate ribonucleotide <-> PPi + Deamido-NAD | cytosol | 2.7.7.18 | - | -
deamido-NAD+:ammonia ligase (AMP-forming) | NH3 + ATP + Deamido-NAD -> 2 H+ + NAD + AMP + PPi | cytosol | 6.3.5.1 | - | -
Deamido-NAD+:L-glutamine amido-ligase (AMP-forming) | H2O + ATP + L-Glutamine + Deamido-NAD -> 2 H+ + NAD + L-Glutamate + AMP + PPi | cytosol | 6.3.5.1 | - | -
Deamino-NAD+ nucleotidohydrolase | H2O + Deamido-NAD -> 2 H+ + AMP + Nicotinate ribonucleotide | cytosol | 3.6.1.9, 3.6.1.19 | NC_011144_1_2481645_2481091 | -

Subsystem: NAD salvage pathway II (PNC IV cycle)